Pathway: Novobiocin biosynthesis - Bifidobacterium longum subsp. longum F8
KEGG pathway blg00401
Organism: Bifidobacterium longum subsp. longum F8 (Prokaryotes > Bacteria > Actinomycetota > Bifidobacterium)
Genes are placed on KEGG's reference pathway by orthology. The organism may not use every step.
Class: Metabolism > Biosynthesis of other secondary metabolites

## Reactions
* L-Tyrosine <=> 3-(4-Hydroxyphenyl)pyruvate. L-Tyrosine + 2-Oxoglutarate <=> 3-(4-Hydroxyphenyl)pyruvate + L-Glutamate (R00734, EC 2.6.1.1, 2.6.1.9). Catalysed by aspartate aminotransferase: BIL_05220; histidinol-phosphate aminotransferase: BIL_06570; aspartate aminotransferase: BIL_10060.
